AGORA2 Salmonella enterica subsp enterica serovar Agona str 45 E 09: Butanoate metabolism
Organism: Salmonella enterica subsp enterica serovar Agona str 45 E 09
9 reactions and 10 genes.

1. (S)-3-Hydroxybutanoyl-coa[c] 3-epimerase, EC 5.1.2.3
   (S)-3-hydroxybutanoyl-CoA(4-) <-> (R)-3-hydroxybutanoyl-CoA(4-)  (cytosol)
   Genes: (SA45_RS22070 or SA45_RS23565) or (SA45_RS22070 or SA45_RS23565)

2. Acetyl-CoA:acetoacetyl-CoA transferase, reversible, EC 2.8.3.8
   Acetoacetyl-CoA + Acetate <-> Acetoacetate + Acetyl-CoA  (cytosol)
   Genes: SA45_RS08895 and SA45_RS08895

3. (R)-3-Hydroxybutanoate:NAD+ oxidoreductase, EC 1.1.1.30
   (R)-3-hydroxybutyrate + NAD+ <-> Acetoacetate + H+ + NADH  (cytosol)
   Genes: SA45_RS07610

4. Acetyl-CoA:butyrate-CoA transferase, reversible, EC 2.8.3.8
   Acetate + Butanoyl-CoA <-> Acetyl-CoA + Butyrate  (cytosol)
   Genes: SA45_RS08895 and SA45_RS08895

5. Glutaconyl-1-CoA carboxy-lyase
   Glutaconoyl-CoA <-> crotonoyl-CoA(4-) + CO2  (cytosol)
   Genes: WP_001180858.1

6. acyl-CoA dehydrogenase (butanoyl-CoA), EC 1.3.8.1
   crotonoyl-CoA(4-) + H+ + NADH <-> Butanoyl-CoA + NAD+  (cytosol)
   Genes: SA45_RS22700

7. glutaryl-CoA dehydrogenase, EC 1.3.8.6
   FAD + glutaryl-CoA(5-) + H+ -> crotonoyl-CoA(4-) + CO2 + FADH2  (cytosol)

8. succinate-semialdehyde dehydrogenase (NAD), reversible, EC 1.2.1.16, 1.2.1.24
   H2O + NAD+ + Succinic semialdehyde <-> 2 H+ + NADH + Succinate  (cytosol)
   Genes: (SA45_RS19950 or SA45_RS18640) or WP_000450729.1

9. succinate-semialdehyde dehydrogenase (NADP), reversible, EC 1.2.1.16
   H2O + NADP+ + Succinic semialdehyde <-> 2 H+ + NADPH + Succinate  (cytosol)
   Genes: SA45_RS09445